Mergem of CHO translated to metanetx (mergem v1.1.0) (natJimenez/eukaryo_methods): spermine and spermidine degradation I
Organism: an organism or community that the file does not name
5 reactions and 4 genes.

- acetyl-CoA + spermine → N1-acetylspermine + CoA + H+ in the cytosol. spermine N1-acetyltransferase, encoded by gp_EGV__NINE____TWO____FOUR____FOUR____EIGHT______FOUR____SIX______ONE__ or gp_EGW__ONE____ONE____THREE____THREE____SEVEN______FOUR____SIX______ONE__.
- N1-acetylspermine + dioxygen + H2O → spermidine + 3-acetamidopropanal + hydrogen peroxide in the cytosol. N1-acetylspermine oxidase, encoded by gp_EGW__ONE____ZERO____ZERO____SEVEN____FIVE______FOUR____SIX______ONE__ or gp_EGV__NINE____TWO____FOUR____ONE____ZERO______FOUR____SIX______ONE__.
- acetyl-CoA + spermidine → N1-acetylspermidine + H+ + CoA in the cytosol. spermidine N1-acetyltransferase, encoded by gp_EGV__NINE____TWO____FOUR____FOUR____EIGHT______FOUR____SIX______ONE__ or gp_EGW__ONE____ONE____THREE____THREE____SEVEN______FOUR____SIX______ONE__.
- N1-acetylspermidine + dioxygen + H2O → putrescine + 3-acetamidopropanal + hydrogen peroxide in the cytosol. N1-acetylspermidine oxidase, encoded by gp_EGW__ONE____ZERO____ZERO____SEVEN____FIVE______FOUR____SIX______ONE__ or gp_EGV__NINE____TWO____FOUR____ONE____ZERO______FOUR____SIX______ONE__.
- spermine + dioxygen + H2O → spermidine + 3-aminopropanal + hydrogen peroxide in the cytosol. spermine oxidase, encoded by gp_EGW__ONE____ZERO____ZERO____SEVEN____FIVE______FOUR____SIX______ONE__ or gp_EGV__NINE____TWO____FOUR____ONE____ZERO______FOUR____SIX______ONE__.

Genes: gp_EGV__NINE____TWO____FOUR____FOUR____EIGHT______FOUR____SIX______ONE__, gp_EGW__ONE____ONE____THREE____THREE____SEVEN______FOUR____SIX______ONE__, gp_EGW__ONE____ZERO____ZERO____SEVEN____FIVE______FOUR____SIX______ONE__, gp_EGV__NINE____TWO____FOUR____ONE____ZERO______FOUR____SIX______ONE__